# Arginine biosynthesis - Amycolatopsis sp. CA-230715
KEGG pathway amyz00220
Organism: Amycolatopsis sp. CA-230715 (Prokaryotes > Bacteria > Actinomycetota > Amycolatopsis)
Projected from a reference pathway through KEGG orthologs, so not all of it need apply to this organism.
Only part of this genome's gene assignments is listed here.
Class: Metabolism > Amino acid metabolism

[Ornithine-ammonia cycle (module M00978, complete in this genome)]
Step 1: Ammonia => L-Glutamine. ATP + L-Glutamate + Ammonia <=> ADP + Orthophosphate + L-Glutamine (R00253, EC 6.3.1.2). Catalysed by glutamine synthetase: HUW46_00212, ipuC (HUW46_01605), glnA_1 (HUW46_02456), glnA_2 (HUW46_02467).
Step 2: L-Glutamine => Carbamoyl phosphate. 2 ATP + L-Glutamine + HCO3- + H2O <=> 2 ADP + Orthophosphate + L-Glutamate + Carbamoyl phosphate (R00575, EC 6.3.5.5). Catalysed by carbamoyl-phosphate synthase large subunit: carB (HUW46_07783); carbamoyl-phosphate synthase small subunit: carA (HUW46_07782).
Step 3: Carbamoyl phosphate => L-Citrulline. Carbamoyl phosphate + L-Ornithine <=> Orthophosphate + L-Citrulline (R01398, EC 2.1.3.3). Catalysed by ornithine carbamoyltransferase: argF_1 (HUW46_00535), arcB_1 (HUW46_01338), argF_2 (HUW46_07942).
Step 4: L-Citrulline => N-(L-Arginino)succinate. ATP + L-Citrulline + L-Aspartate <=> AMP + Diphosphate + N-(L-Arginino)succinate (R01954, EC 6.3.4.5). Catalysed by argininosuccinate synthase: argG (HUW46_00533).
Step 5: N-(L-Arginino)succinate => L-Arginine. N-(L-Arginino)succinate <=> Fumarate + L-Arginine (R01086, EC 4.3.2.1). Catalysed by argininosuccinate lyase: argH_1 (HUW46_00532), argH_2 (HUW46_07956).
Step 6: L-Arginine => CO2 + Ammonia. Reaction R13308.

[Ornithine biosynthesis, glutamate => ornithine (module M00028, complete in this genome)]
Step 1: L-Glutamate => N-Acetyl-L-glutamate. Acetyl-CoA + L-Glutamate <=> CoA + N-Acetyl-L-glutamate (R00259, EC 2.3.1.1). Catalysed by amino-acid N-acetyltransferase: argA (HUW46_00430).
Step 2: N-Acetyl-L-glutamate => N-Acetyl-L-glutamate 5-phosphate. ATP + N-Acetyl-L-glutamate <=> ADP + N-Acetyl-L-glutamate 5-phosphate (R02649, EC 2.7.2.8). Catalysed by acetylglutamate kinase: argB (HUW46_00537).
Step 3: N-Acetyl-L-glutamate 5-phosphate => N-Acetyl-L-glutamate 5-semialdehyde. N-Acetyl-L-glutamate 5-semialdehyde + Orthophosphate + NADP+ <=> N-Acetyl-L-glutamate 5-phosphate + NADPH + H+ (R03443, EC 1.2.1.38). Catalysed by N-acetyl-gamma-glutamyl-phosphate reductase: argC (HUW46_00539).
Step 4: N-Acetyl-L-glutamate 5-semialdehyde => N-Acetylornithine. N-Acetylornithine + 2-Oxoglutarate <=> N-Acetyl-L-glutamate 5-semialdehyde + L-Glutamate (R02283, EC 2.6.1.11). Catalysed by acetylornithine/N-succinyldiaminopimelate aminotransferase: argD (HUW46_00536).
Step 5: N-Acetylornithine => L-Ornithine. Reaction R00669 or R02282.

[Further reactions]
* L-Arginine => L-Ornithine + Urea. L-Arginine + H2O <=> L-Ornithine + Urea (R00551, EC 3.5.3.1). Catalysed by arginase: HUW46_02377.
* L-Glutamate <=> Ammonia. L-Glutamate + NAD+ + H2O <=> 2-Oxoglutarate + Ammonia + NADH + H+ (R00243, EC 1.4.1.2, 1.4.1.3). Catalysed by glutamate dehydrogenase (NAD(P)+): gluD (HUW46_08964); glutamate dehydrogenase: gdh_2 (HUW46_06897).
* L-Glutamate <=> Ammonia. L-Glutamate + NADP+ + H2O <=> 2-Oxoglutarate + Ammonia + NADPH + H+ (R00248, EC 1.4.1.3). Catalysed by glutamate dehydrogenase (NAD(P)+): gluD.
* L-Arginine <=> L-Citrulline. L-Arginine + H2O <=> L-Citrulline + Ammonia (R00552, EC 3.5.3.6). Catalysed by arginine deiminase: arcA_1 (HUW46_01337), arcA_2 (HUW46_03697).
* L-Arginine <=> L-Citrulline. 2 L-Arginine + 3 Reduced flavodoxin + 4 Oxygen <=> 2 L-Citrulline + 2 Nitric oxide + 3 Oxidized flavodoxin + 4 H2O (R11711, EC 1.14.14.47). Catalysed by nitric-oxide synthase, bacterial: nos (HUW46_07565).
* L-Glutamine => Ammonia. L-Glutamine + H2O <=> L-Glutamate + Ammonia (R00256, EC 3.5.1.2, 6.3.5.5). Catalysed by carbamoyl-phosphate synthase large subunit: carB; carbamoyl-phosphate synthase small subunit: carA; phosphoribosylformylglycinamidine synthase subunit PurQ / glutaminase: purQ (HUW46_04278).
* Urea => Ammonia + HCO3-. Urea + 2 H2O <=> HCO3- + 2 Ammonia (R13420, EC 3.5.1.5). Catalysed by urease subunit alpha: ureC (HUW46_05167); urease subunit beta: ureB1 (HUW46_05166); urease subunit gamma: ureA1 (HUW46_05165).
* 2-Oxoglutarate => L-Glutamate. L-Aspartate + 2-Oxoglutarate <=> Oxaloacetate + L-Glutamate (R00355, EC 2.6.1.1). Catalysed by aspartate aminotransferase: aspB (HUW46_03126), dapL_2 (HUW46_08560).

[Modules complete in this genome]
* Ornithine biosynthesis, glutamate => ornithine (M00028)
* Arginine biosynthesis, ornithine => arginine (M00844)
* Ornithine-ammonia cycle (M00978)
